O-glycan degradation in Escherichia coli 97 0246
Subsystem of AGORA2 Escherichia coli 97 0246, a genome-scale metabolic model of Escherichia coli 97 0246, version 2.01. It holds 5 reactions and 2 genes.

1. GD1b synthase (GD1BS)
   CMP-N-acetyl-beta-neuraminate(2-) + ganglioside GM1 <=> CMP + GD1b + proton  (cytosol)
   Genes: EC970246_RS23090

2. GD2 synthase (GD2S)
   N-Acetyl-D-galactosaminyl-1,4-beta-N-acetylneuraminyl-2,3-alpha-D- galactosyl-1,4-beta-D-glucosylceramide + CMP-N-acetyl-beta-neuraminate(2-) <=> CMP + GD2 + proton  (cytosol)
   Genes: EC970246_RS23090

3. GQ1 synthase (GQ1S)
   CMP-N-acetyl-beta-neuraminate(2-) + GT1a <=> CMP + GQ1 + proton  (cytosol)
   Genes: EC970246_RS23090

4. GT1b synthase (GT1BS)
   CMP-N-acetyl-beta-neuraminate(2-) + N-acetylneuraminosyl-D-galactosyl-N-acetyl-D-galactosaminyl-(N-acetylneuraminosyl)-D-galactosyl-D-glucosylceramide dianion <=> CMP + GT1b + proton  (cytosol)
   Genes: EC970246_RS23090

5. Sialidase, Cytosol (Neu2) (NEU23)
   GT1b + Water => N-acetylneuraminate + GD1b  (cytosol)
   Genes: WP_000871510.1